One subsystem of Generated by homology with MetaCyc database (JunGeng/Microbiota-D3), a genome-scale metabolic model of Clostridiales bacterium: 3 reactions and 5 genes.

- alpha-D-glucopyranose 1-phosphate + H+ + dTTP => dTDP-alpha-D-glucose + diphosphate in the system. glucose-1-phosphate thymidylyltransferase;dTDP-glucose pyrophosphorylase (EC 2.7.7.24), encoded by WP_008716159.1 or WP_008720012.1.
- dTDP-alpha-D-glucose => dTDP-4-dehydro-6-deoxy-alpha-D-glucopyranose + H2O in the system. dTDP-glucose 4,6-dehydratase;dTDP-D-glucose 4,6-dehydratase;dTDP-glucose-4,6-dehydratase (EC 4.2.1.46), encoded by WP_008717162.1 or WP_008720011.1.
- dTDP-3,4-didehydro-2,6-dideoxy-alpha-D-glucose + NADPH + H+ => dTDP-4-dehydro-2,6-dideoxy-alpha-D-threo-hexopyranose + NADP+ in the system. dTDP-2,6-dideoxy-D-glycero-hex-2-enos-4-ulose 3-ketoreductase;dTDP-3,4-didehydro-2,6-dideoxy-alpha-D-glucose reductase;dTDP-3,4-diketo-2,6-dideoxy-D-glucose 3-ketoreductase (EC 1.1.1.384), encoded by WP_008722936.1. PMID 11932454.

Subsystem: dTDP-L-olivose biosynthesis